AGORA2 Bacillus cereus BDRD ST196: Squalene and cholesterol synthesis
Organism: Bacillus cereus BDRD ST196
3 reactions and 6 genes.

reaction | equation | compartment | EC | gene rule | PMID
DPMVDc: Diphosphomevalonate Decarboxylase, Cytosol | (R)-5-Diphosphomevalonate + ATP -> ADP + CO2 + Isopentenyl diphosphate + phosphate | cytosol | - | WP_002011155.1 | -
IPDDI: Isopentenyl-Diphosphate D-Isomerase | Isopentenyl diphosphate <-> Dimethylallyl diphosphate | cytosol | 5.3.3.2 | BCERE0014_RS06770 | -
FDPDPL: (2E,6E)-farnesyl-diphosphate diphosphate-lyase(alpha-farnesene-forming) | Farnesyl diphosphate <-> alpha-Farnesene + Diphosphate | cytosol | - | WP_002030766.1 or BCERE0014_RS13490 or WP_002013434.1 or BCERE0014_RS06855 | -